A KEGG organism pathway
Organism: Borreliella burgdorferi JD1 (Prokaryotes > Bacteria > Spirochaetota > Borreliella)
Genes are placed on KEGG's reference pathway by orthology. The organism may not use every step.
Only part of this genome's gene assignments is listed here.

[Interactions and regulation (reference wiring, genes placed by orthology)]
- pfkB is linked to beta-D-Fructose 1,6-bisphosphate (relation type not given).
- Maltose/D-Glucose is linked to BbuJD1_0645 [malX] (relation type not given).
- BbuJD1_0645 [malX] is linked to Maltose 6'-phosphate/D-Glucose 6-phosphate (relation type not given).
- Cellobiose/Chitobiose is linked to celB (relation type not given).
- celB is linked to N,N'-Diacetylchitobiose 6'-phosphate/6-Phospho-beta-D-glucosyl-(1,4)-D-glucose (relation type not given).

[Genes]
- pfkB (BbuJD1_0630): 1-phosphofructokinase [K00882; EC 2.7.1.56]
- celB (BbuJD1_B04): cellobiose PTS system EIIC component [K02761]
- BbuJD1_0408: pts system, fructose-specific iiabc component [K02770; EC 2.7.1.202]
- BbuJD1_0645: pts system, iibc components [K02791; EC 2.7.1.199, 2.7.1.208]
- ptsP (BbuJD1_0558): phosphoenolpyruvate-protein phosphotransferase (PTS system enzyme I) [K08483; EC 2.7.3.9]

This pathway is Phosphotransferase system (PTS) - Borreliella burgdorferi JD1.
KEGG pathway bbj02060
Class: Environmental Information Processing > Membrane transport
